Tyrosine metabolism in Mycobacterium abscessus M93
Subsystem of AGORA2 Mycobacterium abscessus M93, a genome-scale metabolic model of Mycobacterium abscessus M93, version 2.01. It holds 9 reactions and 16 genes.
Reactions are grouped by the subsystem they have in other AGORA2 strains.

- 3-Hydroxyphenylacetate + H+ + NADH + O2 → (3,4-dihydroxyphenyl)acetate + H2O + NAD+ in the cytoplasm. 3-Hydroxyphenylacetate,NADH:oxygen oxidoreductase (3-hydroxylating) (EC 1.14.13.3), encoded by OUW_RS17150. MetaNetX MNXR15304.
- 4-hydroxyphenylacetate + H+ + NADH + O2 → (3,4-dihydroxyphenyl)acetate + H2O + NAD+ in the cytoplasm. 4-hydroxyphenylacetate,nadh[c]:oxygen oxidoreductase (3-hydroxylating) (EC 1.14.13.3), encoded by OUW_RS17150. MetaNetX MNXR72011.
- 5-Carboxy-2-oxohept-3-enedioate + H+ → 2-Hydroxyhepta-2-4-dienedioate + CO2 in the cytoplasm. 5 carboxy 2 oxohept 3 enedioate decarboxylation (EC 4.1.1.68), encoded by OUW_RS16110. MetaNetX MNXR85217.
- 2-Hydroxyhepta-2-4-dienedioate ⇌ 2-Oxohept-3-ene-1,7-dioate in the cytoplasm. 2-hydroxyhepta-2,4-diene-1,7-dioate isomerase (EC 4.1.1.68), encoded by OUW_RS16110. MetaNetX MNXR85184.
- L-Arogenate + NAD+ ⇌ CO2 + NADH + L-tyrosine in the cytoplasm. Arogenate dehydrogenase (NAD+) (EC 1.3.1.43), encoded by 1149134.5.3214_22.peg. MetaNetX MNXR7251.
- L-Arogenate + NADP+ ⇌ CO2 + NADPH + L-tyrosine in the cytoplasm. Arogenate dehydrogenase (NADP+) (EC 1.3.1.78), encoded by OUW_RS08405. MetaNetX MNXR8606.
- 2-Oxoglutarate + L-tyrosine ⇌ 3-(4-hydroxyphenyl)pyruvate + L-glutamate in the cytoplasm. Tyrosine Transaminase (EC 2.6.1.1, 2.6.1.5, 2.6.1.57, 2.6.1.9), encoded by 1149134.5.1275_21.peg or 1149134.5.1531_21.peg or 1149134.5.2074_20.peg or 1149134.5.2911_21.peg or 1149134.5.2943_21.peg or 1149134.5.3351_17.peg or 1149134.5.3382_21.peg or 1149134.5.3745_21.peg or 1149134.5.609_21.peg or 1149134.5.680_17.peg. KEGG R00734; MetaNetX MNXR105000.
- 3-(4-hydroxyphenyl)pyruvate + O2 → CO2 + homogentisate in the cytoplasm. 4-Hydroxyphenylpyruvate:Oxygen Oxidoreductase (EC 1.13.11.27), encoded by OUW_RS10120. Rhea 16192; KEGG R02521; MetaNetX MNXR94843.
- H2O + O2 + Tyramine → (4-hydroxyphenyl)acetaldehyde + Hydrogen peroxide + Ammonium in the cytoplasm. Tyramine:Oxygen Oxidoreductase (Deaminating) (Flavin-Containing) (Cytosol) (EC 1.4.3.21, 1.4.3.4, 1.4.9.2, 1.4.99.4), encoded by OUW_RS01560. KEGG R02382; MetaNetX MNXR104996.

Genes: OUW_RS10120, OUW_RS17150, OUW_RS16110, 1149134.5.3214_22.peg, OUW_RS08405, OUW_RS01560, 1149134.5.1275_21.peg, 1149134.5.1531_21.peg, 1149134.5.2074_20.peg, 1149134.5.2911_21.peg, 1149134.5.2943_21.peg, 1149134.5.3351_17.peg, 1149134.5.3382_21.peg, 1149134.5.3745_21.peg, 1149134.5.609_21.peg, 1149134.5.680_17.peg